# Viral life cycle - HIV-1 - Serratia marcescens subsp. marcescens Db11
KEGG pathway smac03250
Organism: Serratia marcescens subsp. marcescens Db11 (Prokaryotes > Bacteria > Enterobacteria > Serratia)
Projected from a reference pathway through KEGG orthologs, so not all of it need apply to this organism.
Class: Genetic Information Processing > Information processing in viruses

Genes
- ppiA (SMDB11_3835): peptidyl-prolyl cis-trans isomerase A [K03767; EC 5.2.1.8]
